model_iCHO2291 (LewisLabUCSD/iCHO3K): AMINOSUGAR METABOLISM
Organism: an organism or community that the file does not name
37 reactions and 33 genes.

- ATP(4-) + N-acetyl-D-galactosamine => proton + ADP(3-) + N-Acetyl-D-galactosamine 1-phosphate in the cytosol. N-acetylgalactosamine kinase (EC 2.7.1.157), encoded by 100752083.
- proton + N-Acetyl-D-galactosamine 1-phosphate + UTP => Diphosphate(3-) + UDP-N-acetyl-D-galactosamine(2-) in the cytosol. UDP-N-acetylgalactosamine diphosphorylase (EC 2.7.7.83), encoded by (100768154) or (100771350).
- proton + GTP + L-Fucose 1-phosphate <=> Diphosphate(3-) + GDP-L-fucose(2-) in the cytosol. fucose-1-phosphate guanylyltransferase (EC 2.7.7.30), encoded by 100769105.
- CTP + glna <=> Diphosphate(3-) + CMP-N-glycoloylneuraminate in the cytosol. CTP:N-acylneuraminate cytidylyltransferase (EC 2.7.7.43), encoded by 100773134.
- UDP-N-acetyl-alpha-D-glucosamine(2-) <=> UDP-N-acetyl-D-galactosamine(2-) in the cytosol. UDP-N-acetylglucosamine 4-epimerase (EC 5.1.3.7), encoded by 100759306.
- N-acetyl-D-galactosamine + ITP(3-) => proton + N-Acetyl-D-galactosamine 1-phosphate + IDP(3-) in the cytosol. N-acetylgalactosamine kinase (ITP) (EC 2.7.1.157), no gene assigned.
- H2O + Phosphoenolpyruvate + D-Mannose 6-phosphate => hydrogenphosphate + 2-keto-3-deoxy-D-glycero-D-galactononic acid 9-phosphate in the cytosol. N-Acetylneuraminate 9-phosphate pyruvate-lyase (pyruvate-phosphorylating) (EC 2.5.1.56), encoded by 100767837.
- H2O + 2-keto-3-deoxy-D-glycero-D-galactononic acid 9-phosphate => hydrogenphosphate + 2-keto-3-deoxy-D-glycero-D-galactononic acid in the cytosol. 2-keto-3deoxy-D-glycero-D-galactononic acid phosphohydrolase, no gene assigned.
- 2 H2O + chitin => 3 N-acetyl-D-glucosamine in the cytosol. chitinase (EC 3.2.1.14), encoded by (100750757) or (100760661).
- N-acetyl-D-glucosamine <=> N-acetyl-D-mannosamine in the cytosol. N-acetylglucosamine 2-epimerase (EC 5.1.3.8), encoded by 100753186.
- N-acetylneuraminate <=> pyruvate + N-acetyl-D-mannosamine in the cytosol. N-Acetylneuraminate lyase (reversible) (EC 4.1.3.3), encoded by 100766218.
- ATP(4-) + N-acetyl-D-mannosamine => proton + ADP(3-) + N-acetyl-D-mannosamine 6-phosphate(2-) in the cytosol. N-acetyl-D-mannosamine kinase (EC 2.7.1.60), encoded by (100689450) or (100758117).
- H2O + Phosphoenolpyruvate + N-acetyl-D-mannosamine 6-phosphate(2-) => hydrogenphosphate + N-Acetylneuraminate 9-phosphate in the cytosol. N-Acetylneuraminate 9-phosphate pyruvate-lyase (pyruvate-phosphorylating) (EC 2.5.1.56), encoded by 100767837.
- H2O + N-Acetylneuraminate 9-phosphate => hydrogenphosphate + N-acetylneuraminate in the cytosol. N-Acetylneuraminate 9-phosphate phosphohydrolase (EC 3.1.3.29), encoded by 100764540.
- N-acetylneuraminate + CTP => Diphosphate(3-) + CMP-N-acetyl-beta-neuraminate(2-) in the cytosol. CMP sialic acid synthase (EC 2.7.7.43), encoded by 100773134.
- O2 + proton + NADPH(-4) + CMP-N-acetyl-beta-neuraminate(2-) => H2O + NADP(-3) + CMP-N-glycoloylneuraminate in the cytosol. CMP-N-acetylneuraminate monooxygenase, NADH (EC 1.14.18.2), encoded by 100689391.
- O2 + proton + NADH(2-) + CMP-N-acetyl-beta-neuraminate(2-) => H2O + NAD(1-) + CMP-N-glycoloylneuraminate in the cytosol. CMP-N-acetylneuraminate monooxygenase, NADPH (EC 1.14.18.2), encoded by 100689391.
- O2 + H2O + NAD(1-) + 3 N-acetylneuraminate => proton + NADH(2-) + 3 glna in the cytosol. Acetylneuraminate monooxygenase, NADPH (EC 1.14.18.2), encoded by 100689391.
- proton + NADH(2-) + GDP-4-dehydro-6-deoxy-alpha-D-mannose(2-) => NAD(1-) + GDP-L-fucose(2-) in the cytosol. GDP-L-fucose synthase (NADH) (EC 1.1.1.271), no gene assigned.
- ATP(4-) + N-acetyl-D-glucosamine => proton + ADP(3-) + N-acetyl-D-glucosamine 6-phosphate(2-) in the cytosol. N-acetylglucosamine kinase (EC 2.7.1.59), encoded by 100758117.
- N-acetyl-D-glucosamine 6-phosphate(2-) <=> N-Acetyl-D-glucosamine 1-phosphate in the cytosol. phosphoacetylglucosamine mutase (EC 5.4.2.3), encoded by 100762575.
- proton + N-Acetyl-D-glucosamine 1-phosphate + UTP => Diphosphate(3-) + UDP-N-acetyl-alpha-D-glucosamine(2-) in the cytosol. UDP-N-acetylglucosamine diphosphorylase (EC 2.7.7.83), encoded by (100768154) or (100771350).
- H2O + UDP-N-acetyl-alpha-D-glucosamine(2-) => proton + N-acetyl-D-mannosamine + UDP in the cytosol. UDP-N-acetyl-D-glucosamine 2-epimerase (Hydrolysis) (EC 3.2.1.183), encoded by 100689450.
- H2O + N-acetyl-D-glucosamine 6-phosphate(2-) => D-Glucosamine 6-phosphate + acetate in the cytosol. N-acetylglucosamine-6-phosphate deacetylase (EC 3.5.1.25), encoded by 100771907.
- Acetyl-CoA + D-Glucosamine 6-phosphate => proton + Coenzyme A + N-acetyl-D-glucosamine 6-phosphate(2-) in the cytosol. N-acetylglucosamine-6-phosphate synthase (EC 2.3.1.4), encoded by 100761974.
- H2O + D-Glucosamine 6-phosphate => Ammonium + D-Fructose 6-phosphate in the cytosol. glucosamine-6-phosphate deaminase (EC 3.5.99.6), encoded by (100761133) or (100689210).
- L-glutamine + D-Fructose 6-phosphate => L-glutamate(1-) + D-Glucosamine 6-phosphate in the cytosol. glutamine-fructose-6-phosphate transaminase (EC 2.6.1.16), encoded by 100767191.
- 2 H2O + chitin => 3 N-acetyl-D-glucosamine in the extracellular space. chitinase, extracellular (EC 3.2.1.14), encoded by 100760661.
- N-acetylneuraminate + CTP => CMP-N-acetyl-beta-neuraminate(2-) + Diphosphate(3-) in the nucleus. CMP sialic acid synthase, nuclear (EC 2.7.7.43), encoded by 100773134.
- GDP-alpha-D-mannose(2-) => H2O + GDP-4-dehydro-6-deoxy-alpha-D-mannose(2-) in the cytosol. GDP-D-mannose dehydratase (EC 4.2.1.47), encoded by 100689436.
- proton + NADPH(-4) + GDP-4-dehydro-6-deoxy-alpha-D-mannose(2-) => NADP(-3) + GDP-L-fucose(2-) in the cytosol. GDP-L-fucose synthase (EC 1.1.1.271), encoded by 100689348.
- ATP(4-) + D-Glucosamine => proton + ADP(3-) + D-Glucosamine 6-phosphate in the cytosol. hexokinase (D-glucosamine:ATP) (EC 2.7.1.1), encoded by (100763110) or (100765413) or (100772205) or (100765901) or (100765703).
- H2O + Chitobiose => 2 N-acetyl-D-glucosamine in the lysosome. beta-N-acetylhexosaminidase (EC 3.2.1.52), encoded by (100750552) and (100756663) or (100750552) and (100766960) or (100750552) and (100756951).
- H2O + UDP-N-acetyl-alpha-D-glucosamine(2-) => proton + UDP + N-acetyl-D-mannosamine in the endoplasmic reticulum. UDP-N-acetyl-D-glucosamine 2-epimerase (ER) (EC 5.1.3.14), encoded by 100689450.
- ITP(3-) + D-Glucosamine => proton + IDP(3-) + D-Glucosamine 6-phosphate in the cytosol. Hexokinase (Glucosamine:dATP) (EC 2.7.1.1), no gene assigned.
- dATP + D-Glucosamine => proton + D-Glucosamine 6-phosphate + dADP in the cytosol. Hexokinase (Glucosamine:dATP) (EC 2.7.1.1), no gene assigned.
- H2O + 2 chitin => 3 Chitobiose in the extracellular space. chitinase (EC 3.2.1.14), encoded by 100750633 or 100750757.

Genes: 100752083, 100753186, 100761974, 100758117, 100762575, 100767837, 100764540, 100766218, 100771907, 100689450, 100689391, 100750757, 100760661, 100773134, 100769105, 100761133, 100689210, 100767191, 100689348, 100689436, 100763110, 100765413, 100772205, 100765901, 100765703, 100750552, 100756663, 100766960, 100756951, 100750633, 100759306, 100768154, 100771350